One subsystem of Lactobacillus paralimentarius DSM 13238 = JCM 10415 (Tjmoutinho/Lactobacillus), a genome-scale metabolic model of Companilactobacillus paralimentarius DSM 13238 = JCM 10415: 3 reactions and 1 gene.
The model file names no subsystems; reactions are grouped by the subsystem or pathway that their identifiers have in BiGG, VMH, KEGG or MetaCyc, so a group may be only a fragment of its pathway.

1. rxn07875, EC 1.2.1.-, 1.2.1.86
   H2O + NAD + Geranial <-> NADH + 2 H+ + Geranic acid  (cytosol)
   Genes: 1122151_._5_._peg_._951

2. rxn07876, EC 1.2.1.-
   H2O + NAD + (R)-(+)-Citronellal <-> NADH + 2 H+ + Citronellate  (cytosol)
   Genes: 1122151_._5_._peg_._951

3. rxn07885, EC 1.2.1.-
   H2O + NAD + (S)-(-)-Citronellal <-> NADH + 2 H+ + Citronellate  (cytosol)
   Genes: 1122151_._5_._peg_._951

Subsystem: Geraniol degradation